One subsystem of Methylobacillus flagellatus KT SEED model (ModelSEED/ProjectNotebooks), a genome-scale metabolic model of Methylobacillus flagellatus KT: 9 reactions and 7 genes.

1. 1-Deoxy-D-xylulose-5-phosphate pyruvate-lyase (carboxylating), EC 2.2.1.7
   Pyruvate + H+ + Glyceraldehyde3-phosphate => CO2 + 1-deoxy-D-xylulose5-phosphate  (cytosol)
   Genes: peg.2156

2. 1-Deoxy-D-xylulose-5-phosphate isomeroreductase, EC 1.1.1.267
   NADP + 2-C-methyl-D-erythritol4-phosphate <=> NADPH + H+ + 1-deoxy-D-xylulose5-phosphate  (cytosol)
   Genes: peg.1546

3. isopentenyl-diphosphate:NAD(P)+ oxidoreductase, EC 1.17.1.2
   NADPH + H+ + 1-Hydroxy-2-methyl-2-butenyl 4-diphosphate => H2O + NADP + Isopentenyldiphosphate  (cytosol)
   Genes: peg.2460

4. di-trans,poly-cis-Decaprenyl-diphosphate:isopentenyl-diphosphate, EC 2.5.1.31
   7 Isopentenyldiphosphate + trans,trans,cis-Geranylgeranyl diphosphate => 7 PPi + Bactoprenyl diphosphate  (cytosol)
   Genes: peg.1548

5. Farnesyl diphosphate:Isopentenyl diphosphate farnesyl transferase, EC 2.5.1.-
   Isopentenyldiphosphate + Farnesyldiphosphate => PPi + trans,trans,cis-Geranylgeranyl diphosphate  (cytosol)
   Genes: peg.1548

6. dimethyallyl diphosphate:NADP+ oxidoreductase, EC 1.17.1.2
   NADPH + H+ + 1-Hydroxy-2-methyl-2-butenyl 4-diphosphate => H2O + NADP + DMAPP  (cytosol)
   Genes: peg.2460

7. CTP: 2-C-Methyl-D-erythritol 4-phosphate cytidylyltransferase, EC 2.7.7.60
   CTP + 2-C-methyl-D-erythritol4-phosphate <=> PPi + 4--cytidine5-diphospho-2-C-methyl-D-erythritol  (cytosol)
   Genes: peg.1145

8. ATP: 4-(Cytidine 5'-diphospho)-2-C-methyl-D-erythritol, EC 2.7.1.148
   ATP + 4--cytidine5-diphospho-2-C-methyl-D-erythritol <=> ADP + 2-phospho-4--cytidine5-diphospho-2-C-methyl-D-erythritol  (cytosol)
   Genes: peg.682

9. 2-Phospho-4-(cytidine 5'-diphospho)-2-C-methyl-D-erythritol, EC 4.6.1.12
   2-phospho-4--cytidine5-diphospho-2-C-methyl-D-erythritol <=> CMP + 2-C-methyl-D-erythritol2-4-cyclodiphosphate  (cytosol)
   Genes: peg.1146

Subsystem: Mevalonate Branch of Isoprenoid Biosynthesis